TCA cycle in an organism or community that the file does not name
Subsystem of SRR9219861.asm1 (Gibbons-Lab/2021_microbiome_course_data), a genome-scale metabolic model of an organism or community that the file does not name. It holds 4 reactions and 7 genes.
The model file names no subsystems; reactions are grouped by the subsystem or pathway that their identifiers have in BiGG, VMH, KEGG or MetaCyc, so a group may be only a fragment of its pathway.

reaction | equation | compartment | EC | gene rule | PMID
FRD5 | Fumarate + Menaquinol 6 => Menaquinone 6 + Succinate | cytosol | 1.3.99.1 | k141_49_46 | -
PC: Pyruvate carboxylase | ATP + Bicarbonate + Pyruvate => ADP + H+ + Oxaloacetate + Phosphate | cytosol | 6.4.1.1 | k141_173_19 or k141_173_20 | -
PDHcr: Pyruvate dehydrogenase (dihydrolipoamide dehydrogenase) reversible | Dihydrolipoamide + Nicotinamide adenine dinucleotide => H+ + Lipoamide + Nicotinamide adenine dinucleotide - reduced | cytosol | 1.8.1.4 | k141_241_35 or k141_244_3 or k141_264_21 | -
AKGDa: Oxoglutarate dehydrogenase (lipoamide) | 2-Oxoglutarate + H+ + Lipoamide <=> CO2 + S Succinyldihydrolipoamide | cytosol | 1.2.4.2 | k141_227_7 | -